# beta-Lactam resistance - Mesorhizobium sp. WSM4904
KEGG pathway mews01501
Organism: Mesorhizobium sp. WSM4904 (Prokaryotes > Bacteria > Alphaproteobacteria > Mesorhizobium)
Projected from a reference pathway through KEGG orthologs, so not all of it need apply to this organism.
Only part of this genome's gene assignments is listed here.
Class: Human Diseases > Drug resistance: antimicrobial

The beta-lactam antibiotics are the most widely used group of antibiotics, which exert their effect by interfering with the structural crosslinking of peptidoglycans in bacterial cell walls. Over the past decades, a rapid increase in the number of beta-lactam-resistant clinical isolates is observed. Bacterial resistance to beta-lactam antibiotics can be achieved by any of the following strategies: producing inactivating enzymes called beta-lactamases, altering the beta-lactam targets of penicillin-binding proteins (PBPs), reducing transport of beta-lactams into the periplasmic space via changes in porins, and using the mechanisms for exclusion of beta-lactams by way of efflux pumps. Resistance may result from intrinsic properties of organisms, through gene mutations, and through plasmid- and transposon-specified genes.

Interactions and regulation (reference wiring, genes placed by orthology)
blaOXA inhibits beta-Lactam antibiotics.
beta-Lactam antibiotics inhibits QAZ47_28180 [acrA].

Genes
nagZ (QAZ47_18165): beta-N-acetylhexosaminidase [K01207; EC 3.2.1.52]
QAZ47_28180: efflux RND transporter periplasmic adaptor subunit [K03585]
blaOXA (QAZ47_18510): beta-lactamase class D [K17838; EC 3.5.2.6]
